Path2Models BMID000000142549: Lipoic acid metabolism
Organism: Streptococcus parasanguinis FW213
2 reactions and 1 gene.
The model assigns no subsystems; reactions are grouped by the KEGG pathway of their KEGG reaction, so a group may be only a fragment of its pathway. Arrows are two-way because the pipeline did not curate directions.

reaction | equation | compartment | EC | gene rule | PMID
R07771 | AMP + a [lipoyl-carrier protein] N6-lipoyl-L-lysine <=> lipoyl-AMP(1-) + apoprotein | intracellular | 2.7.7.63 | Spaf_1059 | -
ATP:lipoate adenylyltransferase | H(+) + lipoate + ATP <=> diphosphate(3-) + lipoyl-AMP(1-) | intracellular | 2.7.7.63 | Spaf_1059 | -